Indole alkaloid biosynthesis in Pseudomonas putida S16
Subsystem of Path2Models BMID000000140458, a genome-scale metabolic model of Pseudomonas putida S16. It holds 1 reaction and 1 gene.
The model assigns no subsystems; reactions are grouped by the KEGG pathway of their KEGG reaction, so a group may be only a fragment of its pathway. Arrows are two-way because the pipeline did not curate directions.

1. L-Tryptophan decarboxy-lyase, EC 4.1.1.28
   H(+) + L-tryptophan zwitterion ⇌ CO(2) + tryptaminium  (intracellular)
   Genes: MetaCyc_GH0R_2067_MONOMER